One subsystem of blankName (saracardoso/Metabolic_Models), a genome-scale metabolic model of Homo sapiens: 63 reactions and 99 genes.

1. MAR06632, EC 1.1.1.300
   NADP+ + retinol → H+ + NADPH + retinal  (endoplasmic reticulum)
   Genes: RDH11 or DHRS9 or RDH8 or RDH10 or RDH12 or DHRS3
   KEGG R08379; MetaNetX MNXR103440

2. MAR06647, EC 1.2.1.36
   H2O + NAD+ + retinal → 2 H+ + NADH + retinoate  (endoplasmic reticulum)
   Genes: ALDH1A2 or ALDH1A1
   Rhea 16178, 16177; KEGG R02123; MetaNetX MNXR103412 Closed in the default model.

3. MAR06658, EC 1.14.14.1
   H+ + NADPH + O2 + retinoate → 18-hydroxy-all-trans-retinoate + H2O + NADP+  (endoplasmic reticulum)
   Genes: CYP3A43 or CYP2D6 or CYP3A5 or CYP2C18 or CYP2E1 or CYP2J2 or CYP19A1 or CYP1B1 or CYP2C9 or CYP2C8 or CYP1A1 or CYP1A2 or CYP4B1 or CYP2U1 or CYP3A4 or CYP3A7 or CYP2C19 or CYP2S1 or CYP4F11 or CYP4Z1 or CYP4F12 or CYP4X1 or CYP4F8 or CYP2B6 or CYP2F1 or CYP2A13 or CYP2A7 or CYP2A6
   Evidence: PMID 12091498, 10823918
   KEGG R08390; MetaNetX MNXR103585

4. MAR06660
   9-cis-retinoate ⇌ retinoate  (endoplasmic reticulum)
   Evidence: PMID 9647871
   MetaNetX MNXR103714

5. MAR06674, EC 1.2.1.36
   13-cis-retinal + H2O + NAD+ ⇌ 2 H+ + NADH + retinoate  (endoplasmic reticulum)
   Genes: ALDH1A2 or ALDH1A1
   Evidence: PMID 10559215
   MetaNetX MNXR103783

6. MAR06701, EC 1.14.-.-
   H+ + NADPH + O2 + retinoate → 4-hydroxy-all-trans-retinoate + H2O + NADP+  (endoplasmic reticulum)
   Genes: CYP26A1
   KEGG R08392

7. MAR06703, EC 1.14.-.-
   4-hydroxy-all-trans-retinoate + H+ + NADPH + O2 → 4-oxo-all-trans-retinoate + 2 H2O + NADP+  (endoplasmic reticulum)
   Genes: CYP26B1

8. MAR08713, EC 2.4.1.17
   retinoate + UDP-glucuronate → retinoyl-glucuronide + UDP  (endoplasmic reticulum)
   Genes: UGT1A1 or UGT1A8 or UGT1A10
   KEGG R02902; MetaNetX MNXR105100

9. MAR06649, EC 1.14.14.1
   H+ + NADPH + O2 + retinal → 4-OH-retinal + H2O + NADP+  (endoplasmic reticulum)
   Genes: CYP1A2
   Evidence: PMID 9647871
   MetaNetX MNXR103570

10. MAR06650
   retinal → 9-cis-retinal  (endoplasmic reticulum)
   Genes: RBP2 or RBP1
   Evidence: PMID 9647871
   MetaNetX MNXR103423

11. MAR06652, EC 1.2.1.36
   9-cis-retinal + H2O + NAD+ → 9-cis-retinoate + 2 H+ + NADH  (endoplasmic reticulum)
   Genes: ALDH1A2 or ALDH1A1
   Evidence: PMID 11007799, 11279029, 10559215
   Rhea 42087, 42084; MetaNetX MNXR103565 Closed in the default model.

12. MAR06665, EC 1.14.-.-
   9-cis-retinoate + NADPH + O2 → 4-oxo-9-cis-retinoate + H+ + H2O + NADP+  (endoplasmic reticulum)
   Genes: CYP26B1
   Evidence: PMID 12091498, 10823918
   MetaNetX MNXR103583

13. MAR06669, EC 2.4.1.17
   4-oxo-9-cis-retinoate + UDP-glucuronate → 4-oxo-9-cis-retinoyl-beta-glucuronide + UDP  (endoplasmic reticulum)
   Genes: UGT2B10 or UGT2A3 or UGT2B28 or UGT3A1 or UGT2B4 or UGT1A6 or UGT3A2 or UGT2B7 or UGT2A1 or UGT2B15 or UGT2B17 or UGT2B11 or UGT1A5 or UGT1A9 or UGT1A1 or UGT1A8 or UGT1A10 or UGT1A3 or UGT1A7 or UGT1A4
   Evidence: PMID 8295481
   MetaNetX MNXR103628

14. MAR06654, EC 1.14.14.1
   9-cis-retinal + H+ + NADPH + O2 → 4-OH-9-cis-retinal + H2O + NADP+  (endoplasmic reticulum)
   Genes: CYP1A2
   Evidence: PMID 9647871
   MetaNetX MNXR103568

15. MAR06656, EC 1.14.14.1
   4-OH-9-cis-retinal + H+ + NADPH + O2 → 4-oxo-9-cis-retinal + 2 H2O + NADP+  (endoplasmic reticulum)
   Genes: CYP1A2

16. MAR06673
   13-cis-retinal ⇌ retinal  (endoplasmic reticulum)
   Evidence: PMID 9647871
   MetaNetX MNXR103713

17. MAR06633, EC 1.1.1.1, 1.1.1.105
   NAD+ + retinol → H+ + NADH + retinal  (endoplasmic reticulum)
   Genes: HSD17B6 or RDH5 or ADHFE1 or SDR16C5 or ADH6 or ADH1A or ADH7 or ADH1B or ADH5 or ADH4 or ADH1C
   KEGG R02124; MetaNetX MNXR103439 Closed in the default model.

18. MAR06636, EC 3.1.1.1, 3.1.1.3
   H2O + retinyl-ester → H+ + retinol + fatty acid pool  (cytosol)
   Genes: PNPLA4 or LIPE or PNPLA3 or LIPG or AADAC or DAGLA or RBP4 or CES5A or DAGLB or LIPC or CEL or CES3 or CES2 or PNLIP or PNPLA2 or LIPF or PNLIPRP1 or CES1 or PNLIPRP3 or PNLIPRP2 Closed in the default model.

19. MAR06630, EC 1.1.1.300
   NADP+ + retinol → H+ + NADPH + retinal  (cytosol)
   Genes: RDH11 or DHRS9 or RDH8 or RDH10 or RDH12 or DHRS3
   KEGG R08379; MetaNetX MNXR103440 Closed in the default model.

20. MAR06646, EC 1.2.1.36
   H2O + NAD+ + retinal → 2 H+ + NADH + retinoate  (cytosol)
   Genes: ALDH1A2 or ALDH1A1
   Rhea 16178, 16177; KEGG R02123; MetaNetX MNXR103412 Closed in the default model.

21. MAR06657, EC 1.14.14.1
   H+ + NADPH + O2 + retinoate → 18-hydroxy-all-trans-retinoate + H2O + NADP+  (cytosol)
   Genes: CYP3A43 or CYP2D6 or CYP3A5 or CYP2C18 or CYP2E1 or CYP2J2 or CYP19A1 or CYP1B1 or CYP2C9 or CYP2C8 or CYP1A1 or CYP1A2 or CYP4B1 or CYP2U1 or CYP3A4 or CYP3A7 or CYP2C19 or CYP2S1 or CYP4F11 or CYP4Z1 or CYP4F12 or CYP4X1 or CYP4F8 or CYP2B6 or CYP2F1 or CYP2A13 or CYP2A7 or CYP2A6
   Evidence: PMID 12091498, 10823918
   KEGG R08390; MetaNetX MNXR103585

22. MAR06659
   9-cis-retinoate ⇌ retinoate  (cytosol)
   Evidence: PMID 9647871
   MetaNetX MNXR103714

23. MAR06700, EC 1.14.-.-
   H+ + NADPH + O2 + retinoate → 4-hydroxy-all-trans-retinoate + H2O + NADP+  (cytosol)
   Genes: CYP26A1
   KEGG R08392

24. MAR06702, EC 1.14.-.-
   4-hydroxy-all-trans-retinoate + H+ + NADPH + O2 → 4-oxo-all-trans-retinoate + 2 H2O + NADP+  (cytosol)
   Genes: CYP26B1

25. MAR08698
   2 H+ + NADPH + retinoate ⇌ H2O + NADP+ + retinal  (cytosol)
   MetaNetX MNXR103413

26. MAR06648, EC 1.14.14.1
   H+ + NADPH + O2 + retinal → 4-OH-retinal + H2O + NADP+  (cytosol)
   Genes: CYP1A2
   Evidence: PMID 9647871
   MetaNetX MNXR103569

27. MAR06651
   retinal → 11-cis-retinal  (cytosol)
   Genes: RBP2 or RBP1
   KEGG R02126; MetaNetX MNXR103422 Closed in the default model.

28. MAR06638, EC 1.1.1.105
   11-cis-retinal + H+ + NADH → 11-cis-retinol + NAD+  (cytosol)
   Genes: HSD17B6 or RDH5 or RDH16 or RLBP1 or DHRS4 or SDR16C5 or DHRS4L2 or RBP3
   Rhea 42063, 42060; KEGG R03048; MetaNetX MNXR107910 Closed in the default model.

29. MAR08709, EC 1.1.1.105
   11-cis-retinal + H+ + NADPH ⇌ 11-cis-retinol + NADP+  (cytosol)
   Genes: HSD17B6 or RDH5 or RDH16 or RLBP1 or DHRS4 or SDR16C5 or DHRS4L2 or RBP3
   Rhea 54915, 54912; KEGG R08380; MetaNetX MNXR96890

30. MAR08711
   11-cis-retinol ⇌ retinol  (cytosol)
   KEGG R02369; MetaNetX MNXR104002

31. MAR06631, EC 1.1.1.1, 1.1.1.105
   NAD+ + retinol → H+ + NADH + retinal  (cytosol)
   Genes: HSD17B6 or RDH5 or ADHFE1 or SDR16C5 or ADH6 or ADH1A or ADH7 or ADH1B or ADH5 or ADH4 or ADH1C
   KEGG R02124; MetaNetX MNXR103439 Closed in the default model.

32. MAR06672
   13-cis-retinal ⇌ retinal  (cytosol)
   Evidence: PMID 9647871
   MetaNetX MNXR103713

33. MAR06690
   APE + H+ + H2O ⇌ PE-LD pool + retinal  (cytosol)

34. MAR06691
   A2PE-H2 + H2O ⇌ APE + H+ + retinal  (cytosol)

35. MAR06634, EC 1.14.-.-
   NADPH + O2 + retinol → 4-oxoretinol + H+ + H2O + NADP+  (cytosol)
   Genes: CYP26A1

36. MAR06641, EC 1.14.-.-
   H+ + NADPH + O2 + retinol → 4-hydroxyvitamin A1 + H2O + NADP+  (cytosol)
   Genes: CYP26B1
   Evidence: PMID 9581846
   MetaNetX MNXR103582

37. MAR06643
   retinol → 9-cis-retinol  (cytosol)
   Genes: RBP2 or RBP1

38. MAR06645
   retinol → 13-cis-retinol  (cytosol)
   Genes: RBP2 or RBP1 Closed in the default model.

39. MAR08700
   H+ + NADPH + O2 + retinoate → 4-hydroxyretinoic acid + H2O + NADP+  (cytosol)
   Genes: CYP2J2 or CYP2C9 or CYP2C8
   KEGG R08392; MetaNetX MNXR103421 Closed in the default model.

40. MAR06637, EC 3.1.1.64
   H2O + retinyl-ester → 11-cis-retinol + H+ + fatty acid pool  (cytosol)
   Genes: RPE65
   KEGG R08388; MetaNetX MNXR111933 Closed in the default model.

41. MAR06642, EC 1.14.-.-
   H+ + NADPH + O2 + retinol → 4-hydroxyvitamin A1 + H2O + NADP+  (endoplasmic reticulum)
   Genes: CYP26B1
   Evidence: PMID 9581846
   MetaNetX MNXR103582

42. MAR06644, EC 1.1.1.105
   9-cis-retinal + H+ + NADH → 9-cis-retinol + NAD+  (cytosol)
   Genes: HSD17B6 or RDH5 or RDH16 or RLBP1 or DHRS4 or SDR16C5 or DHRS4L2 or RBP3
   Rhea 42055, 42052; KEGG R08382 Closed in the default model.

43. MAR06653, EC 1.14.14.1
   9-cis-retinal + H+ + NADPH + O2 → 4-OH-9-cis-retinal + H2O + NADP+  (cytosol)
   Genes: CYP1A2
   Evidence: PMID 9647871
   MetaNetX MNXR103567 Closed in the default model.

44. MAR06655, EC 1.14.14.1
   4-OH-9-cis-retinal + H+ + NADPH + O2 → 4-oxo-9-cis-retinal + 2 H2O + NADP+  (cytosol)
   Genes: CYP1A2

45. MAR06664, EC 1.14.-.-
   9-cis-retinoate + NADPH + O2 → 4-oxo-9-cis-retinoate + H+ + H2O + NADP+  (cytosol)
   Genes: CYP26B1
   Evidence: PMID 12091498, 10823918
   MetaNetX MNXR103583

46. MAR06668, EC 2.4.1.17
   4-oxo-9-cis-retinoate + UDP-glucuronate ⇌ 4-oxo-9-cis-retinoyl-beta-glucuronide + UDP  (cytosol)
   Genes: UGT2B10 or UGT2A3 or UGT2B28 or UGT3A1 or UGT2B4 or UGT1A6 or UGT3A2 or UGT2B7 or UGT2A1 or UGT2B15 or UGT2B17 or UGT2B11 or UGT1A5 or UGT1A9 or UGT1A1 or UGT1A8 or UGT1A10 or UGT1A3 or UGT1A7 or UGT1A4
   Evidence: PMID 8295481

47. MAR06675, EC 1.2.1.36
   13-cis-retinal + H2O + NAD+ → 13-cis-retinoate + 2 H+ + NADH  (cytosol)
   Genes: ALDH1A2 or ALDH1A1
   Evidence: PMID 10559215, 11007799
   MetaNetX MNXR103414 Closed in the default model.

48. MAR06661
   13-cis-retinoate → retinoate  (cytosol)
   Genes: GSTM1
   Evidence: PMID 9647871 Closed in the default model.

49. MAR06679, EC 2.4.1.17
   13-cis-retinoate + UDP-glucuronate → 13-cis-retinoyl-glucuronide + UDP  (cytosol)
   Genes: UGT2B10 or UGT2A3 or UGT2B28 or UGT3A1 or UGT2B4 or UGT1A6 or UGT3A2 or UGT2B7 or UGT2A1 or UGT2B15 or UGT2B17 or UGT2B11 or UGT1A5 or UGT1A9 or UGT1A1 or UGT1A8 or UGT1A10 or UGT1A3 or UGT1A7 or UGT1A4
   Evidence: PMID 10702251 Closed in the default model.

50. MAR06687, EC 1.14.-.-
   13-cis-retinoate + H+ + NADPH + O2 → 5,8-epoxy-13-cis-retinoate + H2O + NADP+  (cytosol)
   Genes: CYP26B1
   Evidence: PMID 11221542
   MetaNetX MNXR103639

51. MAR08699
   13-cis-retinal + H2O + NADP+ ⇌ 13-cis-retinoate + 2 H+ + NADPH  (cytosol)
   MetaNetX MNXR103415

52. MAR06676, EC 1.2.1.36
   13-cis-retinal + H2O + NAD+ ⇌ 13-cis-retinoate + 2 H+ + NADH  (endoplasmic reticulum)
   Genes: ALDH1A2 or ALDH1A1
   Evidence: PMID 10559215, 11007799
   MetaNetX MNXR103414

53. MAR06662
   13-cis-retinoate → retinoate  (endoplasmic reticulum)
   Evidence: PMID 9647871
   MetaNetX MNXR103424 Closed in the default model.

54. MAR06680, EC 2.4.1.17
   13-cis-retinoate + UDP-glucuronate → 13-cis-retinoyl-beta-D-glucuronide + UDP  (endoplasmic reticulum)
   Genes: UGT2B10 or UGT2A3 or UGT2B28 or UGT3A1 or UGT2B4 or UGT1A6 or UGT3A2 or UGT2B7 or UGT2A1 or UGT2B15 or UGT2B17 or UGT2B11 or UGT1A5 or UGT1A9 or UGT1A1 or UGT1A8 or UGT1A10 or UGT1A3 or UGT1A7 or UGT1A4
   Evidence: PMID 10702251

55. MAR06682, EC 1.14.-.-
   13-cis-retinoate + H+ + NADPH + O2 → 4-oxo-13-cis-retinoate + H2O + NADP+  (endoplasmic reticulum)
   Genes: CYP26B1
   Evidence: PMID 12091498, 10823918
   MetaNetX MNXR103584

56. MAR08717, EC 2.4.1.17
   13-cis-retinoate + UDP-glucuronate → 13-cis-retinoyl-glucuronide + UDP  (endoplasmic reticulum)
   Genes: UGT1A1 or UGT1A8 or UGT1A10
   MetaNetX MNXR105101

57. MAR06677, EC 1.14.-.-
   13-cis-retinal + H+ + NADPH + O2 → 4-OH-13-cis-retinal + H2O + NADP+  (cytosol)
   Genes: CYP26A1
   Evidence: PMID 9647871
   MetaNetX MNXR103566

58. MAR06678, EC 1.14.-.-
   13-cis-retinal + H+ + NADPH + O2 → 4-OH-13-cis-retinal + H2O + NADP+  (endoplasmic reticulum)
   Genes: CYP26A1
   Evidence: PMID 9647871
   MetaNetX MNXR103566

59. MAR06692
   A2PE-H2 + FAD ⇌ A2PE + FADH2  (cytosol)

60. MAR06693
   A2PE + H2O ⇌ H+ + N-retinylidene-N-retinylethanolamine + phosphatidate-LD-PE pool  (cytosol)

61. MAR08697, EC 3.1.6.14
   beta-carotene + O2 → 2 retinal  (cytosol)
   Genes: BCO1
   KEGG R00032; MetaNetX MNXR96222

62. MAR08702
   9-cis-retinal → retinal  (cytosol)
   MetaNetX MNXR103423 Closed in the default model.

63. MAR08710, EC 1.1.1.315
   13-cis-retinal + H+ + NADH → 13-cis-retinol + NAD+  (cytosol)
   Genes: RDH5
   Rhea 42059, 42056; MetaNetX MNXR103443 Closed in the default model.

Genes: RDH11, DHRS9, RDH8, RDH10, RDH12, DHRS3, HSD17B6, RDH5, ADHFE1, SDR16C5, ADH6, ADH1A, ADH7, ADH1B, ADH5, ADH4, ADH1C, CYP26A1, PNPLA4, LIPE, PNPLA3, LIPG, AADAC, DAGLA, RBP4, CES5A, DAGLB, LIPC, CEL, CES3, CES2, PNLIP, PNPLA2, LIPF, PNLIPRP1, CES1, PNLIPRP3, PNLIPRP2, RPE65, RDH16, RLBP1, DHRS4, DHRS4L2, RBP3, CYP26B1, RBP2, RBP1, ALDH1A2, ALDH1A1, CYP1A2, CYP3A43, CYP2D6, CYP3A5, CYP2C18, CYP2E1, CYP2J2, CYP19A1, CYP1B1, CYP2C9, CYP2C8, CYP1A1, CYP4B1, CYP2U1, CYP3A4, CYP3A7, CYP2C19, CYP2S1, CYP4F11, CYP4Z1, CYP4F12, CYP4X1, CYP4F8, CYP2B6, CYP2F1, CYP2A13, CYP2A7, CYP2A6, GSTM1, UGT2B10, UGT2A3, UGT2B28, UGT3A1, UGT2B4, UGT1A6, UGT3A2, UGT2B7, UGT2A1, UGT2B15, UGT2B17, UGT2B11, UGT1A5, UGT1A9, UGT1A1, UGT1A8, UGT1A10, UGT1A3, UGT1A7, UGT1A4, BCO1

Subsystem: Retinol metabolism